A KEGG organism pathway
Organism: Staphylococcus aureus subsp. aureus ST228/18341 (MRSA) (Prokaryotes > Bacteria > Bacilli > Staphylococcus)
Derived from the reference map by orthology, which does not show that the pathway is active here.

## Reaction sequence 1
1. IMP => Xanthosine 5'-phosphate. IMP + NAD+ + H2O <=> Xanthosine 5'-phosphate + NADH + H+ (R01130, EC 1.1.1.205). Catalysed by IMP dehydrogenase: guaB (SAI6T6_1002970).
2. Xanthosine 5'-phosphate => GMP. ATP + Xanthosine 5'-phosphate + Ammonia <=> AMP + Diphosphate + GMP (R01230, EC 6.3.5.2). Catalysed by GMP synthase (glutamine-hydrolysing): guaA (SAI6T6_1002980). Alternatively: ATP + Xanthosine 5'-phosphate + L-Glutamine + H2O <=> AMP + Diphosphate + GMP + L-Glutamate (R01231, EC 6.3.5.2). Catalysed by GMP synthase (glutamine-hydrolysing): guaA.
3. GMP <=> GDP. ATP + GMP <=> ADP + GDP (R00332, EC 2.7.4.8). Catalysed by guanylate kinase: gmk (SAI6T6_1008580).
4. GDP <=> GTP. ATP + GDP <=> ADP + GTP (R00330, EC 2.7.4.6). Catalysed by nucleoside-diphosphate kinase: ndk (SAI6T6_1010590).

## Reaction sequence 2
1. IMP => N6-(1,2-Dicarboxyethyl)-AMP. GTP + IMP + L-Aspartate <=> GDP + Orthophosphate + N6-(1,2-Dicarboxyethyl)-AMP (R01135, EC 6.3.4.4). Catalysed by adenylosuccinate synthase: purA (SAI6T6_1000140).
2. N6-(1,2-Dicarboxyethyl)-AMP => AMP. N6-(1,2-Dicarboxyethyl)-AMP <=> Fumarate + AMP (R01083, EC 4.3.2.2). Catalysed by adenylosuccinate lyase: purB (SAI6T6_1014440).
3. AMP <=> ADP. ATP + AMP <=> 2 ADP (R00127, EC 2.7.4.3). Catalysed by adenylate kinase: adk (SAI6T6_1016490).
4. ADP <=> ATP. ATP + NDP <=> ADP + Nucleoside triphosphate (R00331, EC 2.7.4.6). Catalysed by nucleoside-diphosphate kinase: ndk.

## Reaction sequence 3
1. ADP => dADP. dADP + Thioredoxin disulfide + H2O <=> Thioredoxin + ADP (R02017, EC 1.17.4.1). Catalysed by ribonucleoside-diphosphate reductase alpha chain: nrdE (SAI6T6_1005650); ribonucleoside-diphosphate reductase beta chain: nrdF (SAI6T6_1005660).
2. dADP <=> dATP. ATP + dADP <=> ADP + dATP (R01137, EC 2.7.4.6). Catalysed by nucleoside-diphosphate kinase: ndk.
3. New starting compound: GDP => dGDP. dGDP + Thioredoxin disulfide + H2O <=> GDP + Thioredoxin (R02019, EC 1.17.4.1). Catalysed by ribonucleoside-diphosphate reductase alpha chain: nrdE; ribonucleoside-diphosphate reductase beta chain: nrdF.
4. dGDP <=> dGTP. ATP + dGDP <=> ADP + dGTP (R01857, EC 2.7.4.6). Catalysed by nucleoside-diphosphate kinase: ndk.
5. New starting compound: CDP => dCDP. dCDP + Thioredoxin disulfide + H2O <=> Thioredoxin + CDP (R02024, EC 1.17.4.1). Catalysed by ribonucleoside-diphosphate reductase alpha chain: nrdE; ribonucleoside-diphosphate reductase beta chain: nrdF.
6. dCDP => dCTP. ATP + dCDP <=> ADP + dCTP (R02326, EC 2.7.4.6). Catalysed by nucleoside-diphosphate kinase: ndk.
7. New starting compound: UDP => dUDP. dUDP + Thioredoxin disulfide + H2O <=> Thioredoxin + UDP (R02018, EC 1.17.4.1). Catalysed by ribonucleoside-diphosphate reductase alpha chain: nrdE; ribonucleoside-diphosphate reductase beta chain: nrdF.
8. dUDP => dUTP. ATP + dUDP <=> ADP + dUTP (R02331, EC 2.7.4.6). Catalysed by nucleoside-diphosphate kinase: ndk.

## Reaction sequence 4
1. 5-Phospho-alpha-D-ribose 1-diphosphate + L-Glutamine => 5-Phosphoribosylamine. 5-Phosphoribosylamine + Diphosphate + L-Glutamate <=> L-Glutamine + 5-Phospho-alpha-D-ribose 1-diphosphate + H2O (R01072, EC 2.4.2.14). Catalysed by amidophosphoribosyltransferase: purF (SAI6T6_1007560).
2. 5-Phosphoribosylamine => 5'-Phosphoribosylglycinamide. ATP + 5-Phosphoribosylamine + Glycine <=> ADP + Orthophosphate + 5'-Phosphoribosylglycinamide (R04144, EC 6.3.4.13). Catalysed by phosphoribosylamine---glycine ligase: purD (SAI6T6_1007600).
3. 5'-Phosphoribosylglycinamide => 5'-Phosphoribosyl-N-formylglycinamide. 10-Formyltetrahydrofolate + 5'-Phosphoribosylglycinamide <=> Tetrahydrofolate + 5'-Phosphoribosyl-N-formylglycinamide (R04325, EC 2.1.2.2). Catalysed by phosphoribosylglycinamide formyltransferase 1: purN (SAI6T6_1007580).
4. 5'-Phosphoribosyl-N-formylglycinamide => 2-(Formamido)-N1-(5'-phosphoribosyl)acetamidine. ATP + 5'-Phosphoribosyl-N-formylglycinamide + L-Glutamine + H2O <=> ADP + Orthophosphate + 2-(Formamido)-N1-(5'-phosphoribosyl)acetamidine + L-Glutamate (R04463, EC 6.3.5.3). Catalysed by phosphoribosylformylglycinamidine synthase subunit PurQ / glutaminase: SAI6T6_1007540; phosphoribosylformylglycinamidine synthase subunit PurL: purL (SAI6T6_1007550).
5. 2-(Formamido)-N1-(5'-phosphoribosyl)acetamidine => Aminoimidazole ribotide. ATP + 2-(Formamido)-N1-(5'-phosphoribosyl)acetamidine <=> ADP + Orthophosphate + Aminoimidazole ribotide (R04208, EC 6.3.3.1). Catalysed by phosphoribosylformylglycinamidine cyclo-ligase: purM (SAI6T6_1007570).
6. Aminoimidazole ribotide => 5-Carboxyamino-1-(5-phospho-D-ribosyl)imidazole. ATP + Aminoimidazole ribotide + HCO3- <=> ADP + Orthophosphate + 5-Carboxyamino-1-(5-phospho-D-ribosyl)imidazole (R07404, EC 6.3.4.18). Catalysed by 5-(carboxyamino)imidazole ribonucleotide synthase: purK (SAI6T6_1007520).
7. 5-Carboxyamino-1-(5-phospho-D-ribosyl)imidazole <=> 1-(5-Phospho-D-ribosyl)-5-amino-4-imidazolecarboxylate (R07405, EC 5.4.99.18). Catalysed by 5-(carboxyamino)imidazole ribonucleotide mutase: SAI6T6_1007510.
8. 1-(5-Phospho-D-ribosyl)-5-amino-4-imidazolecarboxylate <=> 1-(5'-Phosphoribosyl)-5-amino-4-(N-succinocarboxamide)-imidazole. ATP + 1-(5-Phospho-D-ribosyl)-5-amino-4-imidazolecarboxylate + L-Aspartate <=> ADP + Orthophosphate + 1-(5'-Phosphoribosyl)-5-amino-4-(N-succinocarboxamide)-imidazole (R04591, EC 6.3.2.6). Catalysed by phosphoribosylaminoimidazole-succinocarboxamide synthase: purC (SAI6T6_1007530).
9. 1-(5'-Phosphoribosyl)-5-amino-4-(N-succinocarboxamide)-imidazole <=> 1-(5'-Phosphoribosyl)-5-amino-4-imidazolecarboxamide. 1-(5'-Phosphoribosyl)-5-amino-4-(N-succinocarboxamide)-imidazole <=> Fumarate + 1-(5'-Phosphoribosyl)-5-amino-4-imidazolecarboxamide (R04559, EC 4.3.2.2). Catalysed by adenylosuccinate lyase: purB.
10. 1-(5'-Phosphoribosyl)-5-amino-4-imidazolecarboxamide => 1-(5'-Phosphoribosyl)-5-formamido-4-imidazolecarboxamide. 10-Formyltetrahydrofolate + 1-(5'-Phosphoribosyl)-5-amino-4-imidazolecarboxamide <=> Tetrahydrofolate + 1-(5'-Phosphoribosyl)-5-formamido-4-imidazolecarboxamide (R04560, EC 2.1.2.3). Catalysed by phosphoribosylaminoimidazolecarboxamide formyltransferase / IMP cyclohydrolase: SAI6T6_1007590.
11. 1-(5'-Phosphoribosyl)-5-formamido-4-imidazolecarboxamide <=> IMP. IMP + H2O <=> 1-(5'-Phosphoribosyl)-5-formamido-4-imidazolecarboxamide (R01127, EC 3.5.4.10). Catalysed by phosphoribosylaminoimidazolecarboxamide formyltransferase / IMP cyclohydrolase: SAI6T6_1007590.

## Further reactions
  Adenosine => Inosine. Adenosine + H2O <=> Inosine + Ammonia (R01560, EC 3.5.4.4). Catalysed by purine-nucleoside/S-methyl-5'-thioadenosine phosphorylase / adenosine deaminase: SAI6T6_1008410.
  Inosine <=> Hypoxanthine. Inosine + Orthophosphate <=> Hypoxanthine + alpha-D-Ribose 1-phosphate (R01863, EC 2.4.2.1). Catalysed by purine-nucleoside phosphorylase: SAI6T6_1000910, deoD (SAI6T6_1015730); purine-nucleoside/S-methyl-5'-thioadenosine phosphorylase / adenosine deaminase: SAI6T6_1008410.
  Guanosine <=> Guanine. Guanosine + Orthophosphate <=> Guanine + alpha-D-Ribose 1-phosphate (R02147, EC 2.4.2.1). Catalysed by purine-nucleoside phosphorylase: SAI6T6_1000910, deoD; purine-nucleoside/S-methyl-5'-thioadenosine phosphorylase / adenosine deaminase: SAI6T6_1008410.
  D-Ribose 5-phosphate => 5-Phospho-alpha-D-ribose 1-diphosphate. ATP + D-Ribose 5-phosphate <=> AMP + 5-Phospho-alpha-D-ribose 1-diphosphate (R01049, EC 2.7.6.1). Catalysed by ribose-phosphate pyrophosphokinase: prs (SAI6T6_1003700).
  1-(5'-Phosphoribosyl)-5-amino-4-imidazolecarboxamide <=> 5-Amino-4-imidazolecarboxyamide. 1-(5'-Phosphoribosyl)-5-amino-4-imidazolecarboxamide + Diphosphate <=> 5-Amino-4-imidazolecarboxyamide + 5-Phospho-alpha-D-ribose 1-diphosphate (R04378, EC 2.4.2.7). Catalysed by adenine phosphoribosyltransferase: apt (SAI6T6_1011850).
  Hypoxanthine => IMP. IMP + Diphosphate <=> Hypoxanthine + 5-Phospho-alpha-D-ribose 1-diphosphate (R01132, EC 2.4.2.8). Catalysed by hypoxanthine phosphoribosyltransferase: hpt (SAI6T6_1003770).
  Adenine <=> Deoxyadenosine. Deoxyadenosine + Orthophosphate <=> Adenine + 2-Deoxy-D-ribose 1-phosphate (R02557, EC 2.4.2.1). Catalysed by purine-nucleoside phosphorylase: SAI6T6_1000910, deoD.
  Deoxyadenosine => dAMP. ATP + Deoxyadenosine <=> ADP + dAMP (R02089, EC 2.7.1.76). Catalysed by deoxyadenosine/deoxycytidine kinase: SAI6T6_1004250.
  dAMP <=> dADP. ATP + dAMP <=> ADP + dADP (R01547, EC 2.7.4.3). Catalysed by adenylate kinase: adk.
  Deoxyinosine <=> Hypoxanthine. Deoxyinosine + Orthophosphate <=> Hypoxanthine + 2-Deoxy-D-ribose 1-phosphate (R02748, EC 2.4.2.1). Catalysed by purine-nucleoside phosphorylase: SAI6T6_1000910, deoD.
  AMP <=> Adenine. AMP + Diphosphate <=> Adenine + 5-Phospho-alpha-D-ribose 1-diphosphate (R00190, EC 2.4.2.7). Catalysed by adenine phosphoribosyltransferase: apt.
  Adenosine <=> Adenine. Adenosine + Orthophosphate <=> Adenine + alpha-D-Ribose 1-phosphate (R01561, EC 2.4.2.1). Catalysed by purine-nucleoside phosphorylase: SAI6T6_1000910, deoD; purine-nucleoside/S-methyl-5'-thioadenosine phosphorylase / adenosine deaminase: SAI6T6_1008410.
  Xanthine => Xanthosine 5'-phosphate. Xanthosine 5'-phosphate + Diphosphate <=> Xanthine + 5-Phospho-alpha-D-ribose 1-diphosphate (R02142, EC 2.4.2.22, 2.4.2.8). Catalysed by hypoxanthine phosphoribosyltransferase: hpt; xanthine phosphoribosyltransferase: xpt (SAI6T6_1002950).
  Xanthosine <=> Xanthine. Xanthosine + Orthophosphate <=> Xanthine + alpha-D-Ribose 1-phosphate (R02297, EC 2.4.2.1). Catalysed by purine-nucleoside phosphorylase: SAI6T6_1000910, deoD.
  Urea => HCO3- + Ammonia. Urea + 2 H2O <=> HCO3- + 2 Ammonia (R13420, EC 3.5.1.5). Catalysed by urease subunit alpha: ureC (SAI6T6_1016850).
  Carbamoyl phosphate => HCO3- + Ammonia. ATP + Ammonia + HCO3- <=> ADP + Carbamoyl phosphate + H2O (R00150, EC 2.7.2.2). Catalysed by carbamate kinase: SAI6T6_1008280, arcC2 (SAI6T6_1019640).
  P1,P4-Bis(5'-adenosyl)tetraphosphate => ADP. P1,P4-Bis(5'-adenosyl)tetraphosphate + H2O <=> 2 ADP (R00125, EC 3.6.1.41). Catalysed by bis(5'-nucleosyl)-tetraphosphatase (symmetrical): SAI6T6_1011560.
  ATP => dATP. ATP + Formate <=> dATP + CO2 + H2O (R11634, EC 1.1.98.6). Catalysed by ribonucleoside-triphosphate reductase (formate): nrdD (SAI6T6_1019500).
  GMP => IMP. IMP + Ammonia + NADP+ <=> GMP + NADPH + H+ (R01134, EC 1.7.1.7). Catalysed by GMP reductase: guaC (SAI6T6_1009580).
  Guanine => GMP. GMP + Diphosphate <=> Guanine + 5-Phospho-alpha-D-ribose 1-diphosphate (R01229, EC 2.4.2.22, 2.4.2.8). Catalysed by hypoxanthine phosphoribosyltransferase: hpt; xanthine phosphoribosyltransferase: xpt.
  dGTP => dGMP. dGTP + H2O <=> dGMP + Diphosphate (R01855, EC 3.6.1.-). Catalysed by XTP/dITP diphosphohydrolase: SAI6T6_1008180.
  Deoxyguanosine <=> dGMP. ATP + Deoxyguanosine <=> ADP + dGMP (R01967, EC 2.7.1.113). Catalysed by deoxyguanosine kinase: SAI6T6_1004260.
  dGMP <=> dGDP. ATP + dGMP <=> ADP + dGDP (R02090, EC 2.7.4.8). Catalysed by guanylate kinase: gmk.
  N6-Succino-2-amino-2'-deoxyadenylate => dZMP. N6-Succino-2-amino-2'-deoxyadenylate <=> dZMP + Fumarate (R12851, EC 4.3.2.2). Catalysed by adenylosuccinate lyase: purB.
  dZMP => dZDP. dZMP + ATP <=> dZDP + ADP (R12852, EC 2.7.4.8). Catalysed by guanylate kinase: gmk.
  dZDP => dZTP. dZDP + ATP <=> dZTP + ADP (R12853, EC 2.7.4.6). Catalysed by nucleoside-diphosphate kinase: ndk.
  Deoxyguanosine <=> Guanine. Deoxyguanosine + Orthophosphate <=> Guanine + 2-Deoxy-D-ribose 1-phosphate (R01969, EC 2.4.2.1). Catalysed by purine-nucleoside phosphorylase: SAI6T6_1000910, deoD.
  GTP => Guanosine 3'-diphosphate 5'-triphosphate. ATP + GTP <=> AMP + Guanosine 3'-diphosphate 5'-triphosphate (R00429, EC 2.7.6.5). Catalysed by GTP diphosphokinase / guanosine-3',5'-bis(diphosphate) 3'-diphosphatase: relA (SAI6T6_1011840); GTP pyrophosphokinase: SAI6T6_1007050, SAI6T6_1018600.
  Guanosine 3',5'-bis(diphosphate) <=> GDP. Guanosine 3',5'-bis(diphosphate) + H2O <=> GDP + Diphosphate (R00336, EC 3.1.7.2). Catalysed by GTP diphosphokinase / guanosine-3',5'-bis(diphosphate) 3'-diphosphatase: relA.
  GTP => dGTP. GTP + Formate <=> dGTP + CO2 + H2O (R11633, EC 1.1.98.6). Catalysed by ribonucleoside-triphosphate reductase (formate): nrdD.
  IDP <=> ITP. ATP + IDP <=> ADP + ITP (R00722, EC 2.7.4.6). Catalysed by nucleoside-diphosphate kinase: ndk.
  ITP => IMP. ITP + H2O <=> IMP + Diphosphate (R00720, EC 3.6.1.66). Catalysed by XTP/dITP diphosphohydrolase: SAI6T6_1008180.
  ADP-ribose => D-Ribose 5-phosphate. ADP-ribose + H2O <=> AMP + D-Ribose 5-phosphate (R01054, EC 3.6.1.13, 3.6.1.-). Catalysed by ADP-ribose diphosphatase: SAI6T6_1010860.
  alpha-D-Ribose 1-phosphate <=> D-Ribose 5-phosphate (R01057, EC 5.4.2.2, 5.4.2.7). Catalysed by phosphoglucomutase: SAI6T6_1018490; phosphopentomutase: deoB (SAI6T6_1000940).
  XTP => Xanthosine 5'-phosphate. XTP + H2O <=> Xanthosine 5'-phosphate + Diphosphate (R02720, EC 3.6.1.66). Catalysed by XTP/dITP diphosphohydrolase: SAI6T6_1008180.
  dIDP <=> dITP. ATP + dIDP <=> ADP + dITP (R03530, EC 2.7.4.6). Catalysed by nucleoside-diphosphate kinase: ndk.
  dITP => 2'-Deoxyinosine 5'-phosphate. dITP + H2O <=> 2'-Deoxyinosine 5'-phosphate + Diphosphate (R03531, EC 3.6.1.66). Catalysed by XTP/dITP diphosphohydrolase: SAI6T6_1008180.
  2',3'-Cyclic AMP => 3'-AMP. 2',3'-Cyclic AMP + H2O <=> 3'-AMP (R03537, EC 3.1.4.16). Catalysed by 2',3'-cyclic-nucleotide 2'-phosphodiesterase / 3'-nucleotidase: SAI6T6_1001000; 2',3'-cyclic-nucleotide 2'-phosphodiesterase: SAI6T6_1009240.
  3'-AMP => Adenosine. 3'-AMP + H2O <=> Adenosine + Orthophosphate (R01562, EC 3.1.3.6). Catalysed by 2',3'-cyclic-nucleotide 2'-phosphodiesterase / 3'-nucleotidase: SAI6T6_1001000.
  2',3'-Cyclic GMP => Guanosine 3'-phosphate. 2',3'-Cyclic GMP + H2O <=> Guanosine 3'-phosphate (R05135, EC 3.1.4.16). Catalysed by 2',3'-cyclic-nucleotide 2'-phosphodiesterase / 3'-nucleotidase: SAI6T6_1001000; 2',3'-cyclic-nucleotide 2'-phosphodiesterase: SAI6T6_1009240.
  Guanosine 3'-phosphate => Guanosine. Guanosine 3'-phosphate + H2O <=> Guanosine + Orthophosphate (R02148, EC 3.1.3.6). Catalysed by 2',3'-cyclic-nucleotide 2'-phosphodiesterase / 3'-nucleotidase: SAI6T6_1001000.

This pathway is Purine metabolism - Staphylococcus aureus subsp. aureus ST228/18341 (MRSA).
KEGG pathway saux00230
Class: Metabolism > Nucleotide metabolism

## Modules complete in this genome
  Adenine ribonucleotide biosynthesis, IMP => ADP,ATP (M00049)
  Guanine ribonucleotide biosynthesis, IMP => GDP,GTP (M00050)
  Deoxyribonucleotide biosynthesis, ADP/GDP/CDP/UDP => dATP/dGTP/dCTP/dUTP (M00053)
  PRPP biosynthesis, ribose-5P => PRPP (M00005)
